Cardiolipin Biosynthesis CL(14:0/a-15:0/24:0/24:0) (SMP0221673)

Organism: Homo sapiens
Category: Metabolite Pathway / Metabolic

Summary:
Cardiolipin (CL) is an important component of the inner mitochondrial membrane where it constitutes about 20% of the total lipid composition. It is essential for the optimal function of numerous enzymes that are involved in mitochondrial energy metabolism (Wikipedia). Cardiolipin biosynthesis occurs mainly in the mitochondria, but there also exists an alternative synthesis route for CDP-diacylglycerol that takes place in the endoplasmic reticulum. This second route may supplement this pathway. All membrane-localized enzymes are coloured dark green in the image. First, dihydroxyacetone phosphate (or glycerone phosphate) from glycolysis is used by the cytosolic enzyme glycerol-3-phosphate dehydrogenase [NAD(+)] to synthesize sn-glycerol 3-phosphate. Second, the mitochondrial outer membrane enzyme glycerol-3-phosphate acyltransferase esterifies an acyl-group to the sn-1 position of sn-glycerol 3-phosphate to form 1-acyl-sn-glycerol 3-phosphate (lysophosphatidic acid or LPA). Third, the enzyme 1-acyl-sn-glycerol-3-phosphate acyltransferase converts LPA into phosphatidic acid (PA or 1,2-diacyl-sn-glycerol 3-phosphate) by esterifying an acyl-group to the sn-2 position of the glycerol backbone. PA is then transferred to the inner mitochondrial membrane to continue cardiolipin synthesis. Fourth, magnesium-dependent phosphatidate cytidylyltransferase catalyzes the conversion of PA into CDP-diacylglycerol. Fifth, CDP-diacylglycerol--glycerol-3-phosphate 3-phosphatidyltransferase synthesizes phosphatidylglycerophosphate (PGP). Sixth, phosphatidylglycerophosphatase and protein-tyrosine phosphatase dephosphorylates PGP to form phosphatidylglycerol (PG). Last, cardiolipin synthase catalyzes the synthesis of cardiolipin by transferring a phosphatidyl group from a second CDP-diacylglycerol to PG. It requires a divalent metal cation cofactor.

Reactions among these elements:
1. Dihydroxyacetone phosphate + NADH => Glycerol 3-phosphate + NAD; enzyme: Glycerol-3-phosphate dehydrogenase [NAD(+)], cytoplasmic (GPD1)
2. CDP-DG(14:0/18:1(9Z)) + Glycerol 3-phosphate => PGP(14:0/18:1(9Z)) + Cytidine monophosphate; enzyme: CDP-diacylglycerol--glycerol-3-phosphate 3-phosphatidyltransferase, mitochondrial
3. Tetradecanoyl-CoA  + Glycerol 3-phosphate => Coenzyme A + LysoPA(14:0/0:0); enzyme: Glycerol-3-phosphate acyltransferase (GPAM), glycerol-3-phosphate acyltransferase
4. LysoPA(14:0/0:0) + Oleoyl-CoA => Coenzyme A + PA(14:0/18:1(9Z)); enzyme: 1-Acyl-sn-glycerol-3-phosphate acyltransferase epsilon

Proteins:
Glycerol-3-phosphate dehydrogenase [NAD(+)], cytoplasmic (GPD1, P21695); 1-Acyl-sn-glycerol-3-phosphate acyltransferase epsilon (AGPAT5, Q9NUQ2); Phosphatidate cytidylyltransferase 2 (CDS2, O95674); CDP-diacylglycerol--glycerol-3-phosphate 3-phosphatidyltransferase, mitochondrial (PGS1, Q32NB8); Phosphatidylglycerophosphatase and protein-tyrosine phosphatase 1 (PTPMT1, Q8WUK0); Cardiolipin synthase (CRLS1, Q9UJA2); Glycerol-3-phosphate acyltransferase

Genes in the diagram:
GPAM

Metabolites:
CDP-DG(14:0/18:1(9Z)); Coenzyme A; Cytidine monophosphate; Cytidine triphosphate; Dihydroxyacetone phosphate; Glycerol 3-phosphate; Hydrogen Ion; LysoPA(14:0/0:0); NAD; NADH; Oleoyl-CoA; PA(14:0/18:1(9Z)); PG(16:0/16:0); PGP(14:0/18:1(9Z)); Phosphate; Pyrophosphate; Tetradecanoyl-CoA ; Water

References:
PMID 16678169, PMID 21173190, PMID 22409430, PMID 16460752, PMID 24549054, PMID 7772607, PMID 14702039, PMID 17974005